Phenylalanine metabolism - Paenarthrobacter sp. YJN-5
KEGG pathway payj00360
Organism: Paenarthrobacter sp. YJN-5 (Prokaryotes > Bacteria > Actinomycetota > Paenarthrobacter)
Genes are placed on KEGG's reference pathway by orthology. The organism may not use every step.
Only part of this genome's gene assignments is listed here.
Class: Metabolism > Amino acid metabolism

## Reactions
Phenylacetic acid => Phenylacetyl-CoA. ATP + Phenylacetic acid + CoA <=> AMP + Diphosphate + Phenylacetyl-CoA (R02539, EC 6.2.1.30). Catalysed by phenylacetate-CoA ligase: paaF (HMI59_04950).
Phenylacetyl-CoA => 2-(1,2-Epoxy-1,2-dihydrophenyl)acetyl-CoA. Phenylacetyl-CoA + Oxygen + NADPH + H+ <=> 2-(1,2-Epoxy-1,2-dihydrophenyl)acetyl-CoA + H2O + NADP+ (R09838, EC 1.14.13.149). Catalysed by ring-1,2-phenylacetyl-CoA epoxidase subunit PaaA: paaA (HMI59_05020); ring-1,2-phenylacetyl-CoA epoxidase subunit PaaB: paaB (HMI59_05025); ring-1,2-phenylacetyl-CoA epoxidase subunit PaaC: paaC (HMI59_05030); ring-1,2-phenylacetyl-CoA epoxidase subunit PaaD: paaJ (HMI59_05035); ring-1,2-phenylacetyl-CoA epoxidase subunit PaaE: paaK (HMI59_05040).
2-Oxepin-2(3H)-ylideneacetyl-CoA => 3-Oxo-5,6-dehydrosuberyl-CoA semialdehyde. 2-Oxepin-2(3H)-ylideneacetyl-CoA + H2O <=> 3-Oxo-5,6-dehydrosuberyl-CoA semialdehyde (R09836, EC 3.3.2.12). Catalysed by oxepin-CoA hydrolase / 3-oxo-5,6-dehydrosuberyl-CoA semialdehyde dehydrogenase: paaZ (HMI59_04935).
3-Oxo-5,6-dehydrosuberyl-CoA semialdehyde => 3-Oxo-5,6-dehydrosuberyl-CoA. 3-Oxo-5,6-dehydrosuberyl-CoA semialdehyde + NADP+ + H2O <=> 3-Oxo-5,6-dehydrosuberyl-CoA + NADPH + H+ (R09820, EC 1.2.1.91). Catalysed by oxepin-CoA hydrolase / 3-oxo-5,6-dehydrosuberyl-CoA semialdehyde dehydrogenase: paaZ.
Phenylacetyl-CoA => Phenylacetic acid. Phenylacetyl-CoA + H2O <=> Phenylacetic acid + CoA (R09840, EC 3.1.2.-). Catalysed by acyl-CoA thioesterase: HMI59_04955.
Phenylpyruvate <=> L-Phenylalanine. L-Phenylalanine + 2-Oxoglutarate <=> Phenylpyruvate + L-Glutamate (R00694, EC 2.6.1.1). Catalysed by aspartate aminotransferase: HMI59_06020.
